Pathway: Biosynthesis of nucleotide sugars - Streptococcus mutans UA159 (serotype c)
KEGG pathway smu01250
Organism: Streptococcus mutans UA159 (serotype c) (Prokaryotes > Bacteria > Bacilli > Streptococcus)
Projected from a reference pathway through KEGG orthologs, so not all of it need apply to this organism.
Class: Pathway map

UDP-MurNAc biosynthesis, Fru-6P => UDP-MurNAc (module M00995, complete in this genome):
1. D-Fructose 6-phosphate => D-Glucosamine 6-phosphate. L-Glutamine + D-Fructose 6-phosphate <=> L-Glutamate + D-Glucosamine 6-phosphate (R00768, EC 2.6.1.16). Catalysed by glutamine---fructose-6-phosphate transaminase (isomerizing): glmS (SMU_1187).
2. D-Glucosamine 6-phosphate => alpha-D-Glucosamine 1-phosphate. alpha-D-Glucosamine 1-phosphate <=> D-Glucosamine 6-phosphate (R02060, EC 5.4.2.10). Catalysed by phosphoglucosamine mutase: SMU_1426c.
3. alpha-D-Glucosamine 1-phosphate => N-Acetyl-alpha-D-glucosamine 1-phosphate. Acetyl-CoA + alpha-D-Glucosamine 1-phosphate <=> CoA + N-Acetyl-alpha-D-glucosamine 1-phosphate (R05332, EC 2.3.1.157). Catalysed by bifunctional UDP-N-acetylglucosamine pyrophosphorylase / glucosamine-1-phosphate N-acetyltransferase: glmU (SMU_1635).
4. N-Acetyl-alpha-D-glucosamine 1-phosphate => UDP-N-acetyl-alpha-D-glucosamine. UTP + N-Acetyl-alpha-D-glucosamine 1-phosphate <=> Diphosphate + UDP-N-acetyl-alpha-D-glucosamine (R00416, EC 2.7.7.23). Catalysed by bifunctional UDP-N-acetylglucosamine pyrophosphorylase / glucosamine-1-phosphate N-acetyltransferase: glmU.
5. UDP-N-acetyl-alpha-D-glucosamine => UDP-N-acetyl-3-(1-carboxyvinyl)-D-glucosamine. Phosphoenolpyruvate + UDP-N-acetyl-alpha-D-glucosamine <=> UDP-N-acetyl-3-(1-carboxyvinyl)-D-glucosamine + Orthophosphate (R00660, EC 2.5.1.7). Catalysed by UDP-N-acetylglucosamine 1-carboxyvinyltransferase: murA (SMU_1525), murZ (SMU_1572).
6. UDP-N-acetyl-3-(1-carboxyvinyl)-D-glucosamine => UDP-N-acetylmuramate. UDP-N-acetylmuramate + NAD+ <=> UDP-N-acetyl-3-(1-carboxyvinyl)-D-glucosamine + NADH + H+ (R03191, EC 1.3.1.98). Catalysed by UDP-N-acetylmuramate dehydrogenase: murB (SMU_972). Alternatively: UDP-N-acetylmuramate + NADP+ <=> UDP-N-acetyl-3-(1-carboxyvinyl)-D-glucosamine + NADPH + H+ (R03192, EC 1.3.1.98). Catalysed by UDP-N-acetylmuramate dehydrogenase: murB.

dTDP-L-Rha biosynthesis, Glc-1P => dTDP-L-Rha (module M00793, complete in this genome):
1. D-Glucose 1-phosphate => dTDP-glucose. dTTP + D-Glucose 1-phosphate <=> Diphosphate + dTDP-glucose (R02328, EC 2.7.7.24). Catalysed by glucose-1-phosphate thymidylyltransferase: rmlA (SMU_1461).
2. dTDP-glucose => dTDP-4-oxo-6-deoxy-D-glucose. dTDP-glucose <=> dTDP-4-oxo-6-deoxy-D-glucose + H2O (R06513, EC 4.2.1.46). Catalysed by dTDP-glucose 4,6-dehydratase: rmlB (SMU_1457).
3. dTDP-4-oxo-6-deoxy-D-glucose <=> dTDP-4-dehydro-beta-L-rhamnose (R06514, EC 5.1.3.13). Catalysed by dTDP-4-dehydrorhamnose 3,5-epimerase: rmlC (SMU_1460).
4. dTDP-4-dehydro-beta-L-rhamnose => dTDP-L-rhamnose. dTDP-L-rhamnose + NADP+ <=> dTDP-4-dehydro-beta-L-rhamnose + NADPH + H+ (R02777, EC 1.1.1.133). Catalysed by dTDP-4-dehydrorhamnose reductase: SMU_824.

UDP-Glc biosynthesis, Glc => UDP-Glc (module M00549, complete in this genome):
1. alpha-D-Glucose => alpha-D-Glucose 6-phosphate. ATP + alpha-D-Glucose <=> ADP + alpha-D-Glucose 6-phosphate (R01786, EC 2.7.1.2). Catalysed by glucokinase: glk (SMU_542).
2. alpha-D-Glucose 6-phosphate => D-Glucose 1-phosphate. D-Glucose 1-phosphate <=> alpha-D-Glucose 6-phosphate (R00959, EC 5.4.2.2). Catalysed by phosphoglucomutase: pgm (SMU_1077).
3. D-Glucose 1-phosphate => UDP-glucose. UTP + D-Glucose 1-phosphate <=> Diphosphate + UDP-glucose (R00289, EC 2.7.7.9). Catalysed by UTP--glucose-1-phosphate uridylyltransferase: SMU_322c.

UDP-Gal biosynthesis, Gal => UDP-Gal (module M00554, complete in this genome):
1. alpha-D-Galactose => alpha-D-Galactose 1-phosphate. ATP + alpha-D-Galactose <=> ADP + alpha-D-Galactose 1-phosphate (R01092, EC 2.7.1.6). Catalysed by galactokinase: galK (SMU_886).
2. alpha-D-Galactose 1-phosphate => UDP-alpha-D-galactose. UDP-glucose + alpha-D-Galactose 1-phosphate <=> D-Glucose 1-phosphate + UDP-alpha-D-galactose (R00955, EC 2.7.7.12). Catalysed by UDPglucose--hexose-1-phosphate uridylyltransferase: galT (SMU_887).

Further reactions:
* D-Fructose 6-phosphate <=> D-Mannose 6-phosphate. D-Mannose 6-phosphate <=> D-Fructose 6-phosphate (R00772, EC 5.3.1.8). Catalysed by mannose-6-phosphate isomerase: manA (SMU_1839).
* UDP-N-acetyl-alpha-D-glucosamine <=> UDP-N-acetyl-D-mannosamine (R00420, EC 5.1.3.14). Catalysed by UDP-N-acetylglucosamine 2-epimerase (non-hydrolysing): epsC (SMU_1437).
* UDP-glucose <=> UDP-alpha-D-galactose (R00291, EC 5.1.3.2). Catalysed by UDP-glucose 4-epimerase: SMU_2065, galE (SMU_888).
* D-Glucose 1-phosphate => ADP-glucose. ATP + D-Glucose 1-phosphate <=> Diphosphate + ADP-glucose (R00948, EC 2.7.7.27). Catalysed by glucose-1-phosphate adenylyltransferase: glgD (SMU_1537), glgC (SMU_1538).
* alpha-D-Glucose 6-phosphate <=> D-Fructose 6-phosphate (R13199, EC 5.3.1.9). Catalysed by glucose-6-phosphate isomerase: pgi (SMU_307).
* D-Fructose => D-Fructose 6-phosphate. ATP + D-Fructose <=> ADP + D-Fructose 6-phosphate (R00760, EC 2.7.1.4). Catalysed by fructokinase: scrK (SMU_1840).

Modules complete in this genome:
* UDP-Glc biosynthesis, Glc => UDP-Glc (M00549)
* UDP-Gal biosynthesis, Gal => UDP-Gal (M00554)
* dTDP-L-Rha biosynthesis, Glc-1P => dTDP-L-Rha (M00793)
* UDP-GlcNAc biosynthesis, prokaryotes, Fru-6P => UDP-GlcNAc (M00909)
* UDP-MurNAc biosynthesis, Fru-6P => UDP-MurNAc (M00995)
